A KEGG organism pathway
Organism: Clostridium kluyveri NBRC 12016 (Prokaryotes > Bacteria > Clostridia > Clostridium)
Genes are placed on KEGG's reference pathway by orthology. The organism may not use every step.

Reactions:
- L-Glutamate => L-Glutamyl 5-phosphate. ATP + L-Glutamate <=> ADP + L-Glutamyl 5-phosphate (R00239, EC 2.7.2.11). Catalysed by glutamate 5-kinase: CKR_2430, CKR_0836.
- L-Glutamyl 5-phosphate => L-Glutamate 5-semialdehyde. L-Glutamate 5-semialdehyde + Orthophosphate + NADP+ <=> L-Glutamyl 5-phosphate + NADPH + H+ (R03313, EC 1.2.1.41). Catalysed by glutamate-5-semialdehyde dehydrogenase: CKR_2429.

The pathway described above: Carbapenem biosynthesis - Clostridium kluyveri NBRC 12016
KEGG pathway ckr00332
Class: Metabolism > Biosynthesis of other secondary metabolites

Carbapenems are broad-spectrum beta-lactam antibiotics, which are often considered as the antibiotics of last resort. A naturally occurring carbapenem, thienamycin, was first discovered in Streptomyces cattleya. This diagram shows how a simple carbapenem, carbapenem-3-carboxylate, is synthesized from malonyl-CoA and pyrroline-5-carboxylate. For structurally complex carbapenems, such as thienamycin, olivanic acid, epi-thienamycin and carbapenems of the OA-6129 group, uncertainty remains about the mechanism and timing for the inversion of the C-5 carbapenam bridgehead, the desaturation of the C-2/C-3 bond and the attachment of the C-2 and C-6 side chains.
